Glutathione metabolism in Salmonella enterica subsp enterica serovar Tennessee str CDC07 0191
Subsystem of AGORA2 Salmonella enterica subsp enterica serovar Tennessee str CDC07 0191, a genome-scale metabolic model of Salmonella enterica subsp enterica serovar Tennessee str CDC07 0191, version 2.01. It holds 8 reactions and 12 genes.

- L-3-Cyanoalanine + L-glutamate + H+ <-> gamma-Glutamyl-beta-cyanoalanine + H2O in the cytosol. (5-Glutamyl)-peptide:amino-acid 5-glutamyltransferase (EC 2.3.2.2), encoded by Z027_RS0101995. MetaNetX MNXR74185.
- L-3-Cyanoalanine + L-glutamate + 2 H+ -> gamma-Glutamyl-3-aminopropiononitrile + CO2 + H2O in the cytosol. (5-Glutamyl)-peptide:amino-acid 5-glutamyltransferase (EC 2.3.2.2), encoded by Z027_RS0101995. MetaNetX MNXR79647.
- L-cysteinylglycine + H2O -> L-cysteine + Glycine in the cytosol. Alanyl Aminopeptidase (Cys-Gly) (EC 3.4.11.1, 3.4.11.2, 3.4.11.23, 3.4.13.-, 3.4.13.18), encoded by Z027_RS0118875 or Z027_RS0120680 or Z027_RS0115045 or Z027_RS0118245 or Z027_RS0115610 or Z027_RS0106660 or (Z027_RS0115610 or Z027_RS0120450). Rhea 28786; KEGG R00899; MetaNetX MNXR95828.
- ATP + L-cysteine + L-glutamate -> ADP + gamma-L-Glutamyl-L-cysteine + H+ + phosphate in the cytosol. Gamma-Glutamylcysteine Synthetase (EC 6.3.2.2), encoded by Z027_RS0105870. Rhea 13288; KEGG R00894; MetaNetX MNXR100074.
- ATP + gamma-L-Glutamyl-L-cysteine + Glycine -> ADP + Reduced glutathione + H+ + phosphate in the cytosol. Glutathione Synthetase (EC 6.3.2.3), encoded by Z027_RS0104305. Rhea 13560; KEGG R00497; MetaNetX MNXR100450.
- 2 Reduced glutathione + Hydrogen peroxide -> Oxidized glutathione + 2 H2O in the cytosol. Glutathione Peroxidase (EC 1.11.1.9), encoded by Z027_RS0113555. MetaNetX MNXR2828.
- 2 Reduced glutathione + NADP+ <-> Oxidized glutathione + H+ + NADPH in the cytosol. glutathione disulfide reductase (EC 1.8.1.7), encoded by Z027_RS0101630. MetaNetX MNXR2826.
- L-cysteinylglycine + L-glutamate -> Reduced glutathione + H2O in the cytosol. Gamma-glutamyltransferase (EC 2.3.2.2), encoded by Z027_RS0101995. MetaNetX MNXR31648.